One subsystem of AGORA2 Escherichia coli EC1865, a genome-scale metabolic model of Escherichia coli EC1865, version 2.01: 4 reactions and 9 genes.

1. geranyl-diphosphate diphosphate-lyase [(3R)-linalool-forming]
   Geranyl diphosphate + H2O <-> (3R)-Linalool + Diphosphate  (cytosol)
   Genes: BD95_RS07250 or WP_000424181.1

2. geranial:NAD+ oxidoreductase
   H2O + NAD+ + trans-Citral <-> Geranic acid + 2 H+ + NADH  (cytosol)
   Genes: WP_001289165.1 or WP_000799956.1 or BD95_RS24375

3. 3-hydroxy-5-methylhex-4-enoyl-CoA:NAD+ oxidoreductase
   3-Hydroxy-5-methylhex-4-enoyl-CoA + NAD+ <-> 5-Methyl-3-oxo-4-hexenoyl-CoA + H+ + NADH  (cytosol)
   Genes: BD95_RS26685 or BD95_RS17995

4. 3-hydroxy-3-(4-methylpent-3-en-1-yl)glutaryl-CoA acetate-lyase
   3-Hydroxy-3-(4-methylpent-3-en-1-yl)glutaryl-CoA <-> 7-Methyl-3-oxo-6-octenoyl-CoA + Acetate  (cytosol)
   Genes: BD95_RS23340 or WP_000224714.1

Subsystem: Geraniol degradation